blankName (QuantitativeBiology/ai-hackathon-humangem): Drug metabolism (part 1 of 4)
Organism: Homo sapiens
572 reactions and 55 genes.

- 1'-OH-midazolam-glucuronide [extracellular] <=> 1'-OH-midazolam-glucuronide [cytosol]. uptake of 1-OH-midazolam-glucuronide into hepatocytes, no gene assigned. PMID 17498391.
- 1'-OH-midazolam-glucuronide [endoplasmic reticulum] <=> 1'-OH-midazolam-glucuronide [cytosol]. 1HMDGLUCitr, no gene assigned.
- 2 CoA + 2 FAD + 2 H2O + 2 NAD+ + 3'-S-hydroxy-pravastatin-CoA => 2 acetyl-CoA + 2 FADH2 + 2 H+ + 2 NADH + O2 + 3'-S-hydroxy-pravastatin-tetranor-CoA in the mitochondria. beta oxidation of 3-S-hydroxy-pravastatin-CoA to tatranor-CoA derivative in hepatocytes, mitochondria (EC 1.3.99.-, 4.2.1.17, 1.1.1.211, 2.3.1.16), encoded by ACADVL or HADHA or HADHB. PMID 1680649.
- 3'-S-hydroxy-pravastatin-tetranor-CoA [mitochondria] <=> 3'-S-hydroxy-pravastatin-tetranor-CoA [cytosol]. 3HPVSTETCOAitm, no gene assigned.
- 3'-S-hydroxy-pravastatin-tetranor-CoA [peroxisome] <=> 3'-S-hydroxy-pravastatin-tetranor-CoA [cytosol]. 3HPVSTETCOAitx, no gene assigned.
- H2O + 3'-S-hydroxy-pravastatin-tetranor-CoA => CoA + H+ + 3'-S-hydroxy-pravastatin-tetranor in the cytosol. 3HPVSTEThc, no gene assigned.
- ATP [cytosol] + H2O [cytosol] + 3'-S-hydroxy-pravastatin-tetranor [cytosol] => ADP [cytosol] + H+ [cytosol] + Pi [cytosol] + 3'-S-hydroxy-pravastatin-tetranor [extracellular]. efflux of 3-S-hydroxy-pravastatin-tetranor into bile, encoded by ABCC2 or ABCB11 or ABCG2. PMID 16714062, 17177112.
- 3'-S-hydroxy-pravastatin-tetranor [cytosol] <=> 3'-S-hydroxy-pravastatin-tetranor [extracellular]. exit of 3-S-hydroxy-pravastatin-tetranor into hepatic vein, no gene assigned. PMID 1680649, 11192473, 9804052, 16714062, 18563955.
- SAM + 3-hydroxy-acetaminophen => H+ + SAH + 3-methoxy-acetaminophen in the cytosol. formation of 3-methoxy-acetaminophen in hepatocytes, no gene assigned. PMID 6705983, 3936286, 12418493.
- PAPS + SAH + 3-methoxy-acetaminophen => PAP + SAM + sulphate-conjugate-3-methoxy-acetaminophen in the cytosol. sulphation of 3-methoxy-acetaminophen in hepatocytes, no gene assigned. PMID 1026559, 11215692.
- PAP [endoplasmic reticulum] <=> PAP [cytosol]. PAPitr, no gene assigned.
- ATP [cytosol] + H2O [cytosol] + sulphate-conjugate-3-methoxy-acetaminophen [cytosol] => ADP [cytosol] + H+ [cytosol] + Pi [cytosol] + sulphate-conjugate-3-methoxy-acetaminophen [extracellular]. efflux of sulphate-conjugate-3-methoxy-acetaminophen into hepatic vein, no gene assigned. PMID 1026559, 11215692.
- 3-methoxy-acetaminophen [cytosol] <=> 3-methoxy-acetaminophen [endoplasmic reticulum]. 3MEACMPitr, no gene assigned.
- SAH + UDP-glucuronate + 3-methoxy-acetaminophen => SAM + UDP + glucuronide-conjugate of 3-methoxy-acetaminophen in the endoplasmic reticulum. glucuronidation of 3-methoxy-acetaminophen in hepatocytes (EC 2.4.1.17), encoded by UGT1A6 or UGT1A9 or UGT1A1. PMID 1026559, 11215692.
- glucuronide-conjugate of 3-methoxy-acetaminophen [cytosol] <=> glucuronide-conjugate of 3-methoxy-acetaminophen [endoplasmic reticulum]. GLC3MEACPitr, no gene assigned.
- ATP [cytosol] + H2O [cytosol] + 3-hydroxy-acetaminophen [cytosol] => ADP [cytosol] + H+ [cytosol] + Pi [cytosol] + 3-hydroxy-acetaminophen [extracellular]. efflux of 3-OH-acetaminophen into hepatic vein, no gene assigned. PMID 1026559, 11215692.
- H+ + NADPH + O2 + 3-alpha-iso-pravastatin => H2O + NADP+ + 5,6-epoxy-3-alpha-iso-pravastatin in the endoplasmic reticulum. oxidation of 3-alpha-iso-pravastatin to 5,6-epoxy-3-alpha-iso-pravastatin in hepatocytes (EC 1.14.13.-), encoded by CYP3A4. PMID 9929499, 1680649, 9804052, 11192474.
- 5,6-epoxy-3-alpha-iso-pravastatin [endoplasmic reticulum] <=> 5,6-epoxy-3-alpha-iso-pravastatin [cytosol]. 56EPPVSitr, no gene assigned.
- ATP [cytosol] + H2O [cytosol] + 5,6-epoxy-3-alpha-iso-pravastatin [cytosol] => ADP [cytosol] + H+ [cytosol] + Pi [cytosol] + 5,6-epoxy-3-alpha-iso-pravastatin [extracellular]. efflux of 5,6-epoxy-3-alpha-iso-pravastatin into bile, encoded by ABCC2 or ABCB11 or ABCG2. PMID 16714062, 17177112.
- 5,6-epoxy-3-alpha-iso-pravastatin [cytosol] <=> 5,6-epoxy-3-alpha-iso-pravastatin [extracellular]. exit of 5,6-epoxy-3-alpha-iso-pravastatin into hepatic vein, no gene assigned. PMID 1680649, 11192473, 9804052, 16714062, 18563955.
- 5-hydroxy-fluvastatin-glucuronide [cytosol] <=> 5-hydroxy-fluvastatin-glucuronide [extracellular]. exit of 5-hydroxy-fluvastatin-glucuronide into hepatic vein for excretion in urine, no gene assigned. PMID 8104114, 11368292.
- H2O + 6'-beta-carboxy-simvastatin-lactone form => H+ + 6'-beta-carboxy-simvastatin-acid form in the cytosol. conversion of 6-beta-carboxy simvastatin lactone to acid form (EC 3.1.1.2), encoded by PON3. PMID 1976071, 9321523.
- ATP [cytosol] + H2O [cytosol] + 6'-beta-carboxy-simvastatin-acid form [cytosol] => ADP [cytosol] + H+ [cytosol] + Pi [cytosol] + 6'-beta-carboxy-simvastatin-acid form [extracellular]. efflux of 6-beta-carboxy-simvastatin-acid form into bile, no gene assigned. PMID 19482594, 16321621, 15497697. ISBN:9780071769396
- 6'-beta-hydroxy-lovastatin lactone form [extracellular] <=> 6'-beta-hydroxy-lovastatin lactone form [cytosol]. uptake of 6-beta-hydroxy-lovastatin by hepatocytes, no gene assigned. PMID 16714062, 19785645.
- H2O + 6'-beta-hydroxy-lovastatin lactone form => H+ + 6'-beta-hydroxy-lovastatin-acid form in the cytosol. conversion of lactone form of 6-beta-hydroxy-lovastatin to acid form (EC 3.1.1.2), encoded by PON3. PMID 7905377.
- 6'-beta-hydroxy-lovastatin-acid form => 3'-hydroxy-iso-delta-4',5'-hydroxy acid form of lovastatin in the cytosol. acid catalyzed rearrangement of 6-beta-hydroxy-lovastatin-acid form, no gene assigned. PMID 7905377.
- ATP [cytosol] + H2O [cytosol] + 3'-hydroxy-iso-delta-4',5'-hydroxy acid form of lovastatin [cytosol] => ADP [cytosol] + H+ [cytosol] + Pi [cytosol] + 3'-hydroxy-iso-delta-4',5'-hydroxy acid form of lovastatin [extracellular]. release of 3-hydroxy-iso-delta-4,5-hydroxy acid form of lovastatin into bile, encoded by ABCB1.
- 6'-beta-hydroxy-lovastatin-acid form [endoplasmic reticulum] <=> 6'-beta-hydroxy-lovastatin-acid form [cytosol]. 6HLVSTACIDitr, no gene assigned.
- 6'-beta-hydroxy-lovastatin lactone form [endoplasmic reticulum] <=> 6'-beta-hydroxy-lovastatin lactone form [cytosol]. 6HLVSTitr, no gene assigned.
- H2O + 6'-beta-hydroxy-methyl-simvastatin-lactone form => H+ + 6'-beta-hydroxy-methyl-simvastatin-acid form in the cytosol. conversion of 6-beta-hydroxy-methyl simvastatin lactone to acid form (EC 3.1.1.2), encoded by PON3. PMID 1976071, 9321523.
- ATP [cytosol] + H2O [cytosol] + 6'-beta-hydroxy-methyl-simvastatin-acid form [cytosol] => ADP [cytosol] + H+ [cytosol] + Pi [cytosol] + 6'-beta-hydroxy-methyl-simvastatin-acid form [extracellular]. efflux of 6-beta-hydroxy-methyl-simvastatin-acid into bile, no gene assigned. PMID 19482594, 16321621, 15497697. ISBN:9780071769396
- 6'-exomethylene-lovastatin lactone form [extracellular] <=> 6'-exomethylene-lovastatin lactone form [cytosol]. uptake of 6-exomethylene-lovastatin by hepatocytes, no gene assigned. PMID 16714062, 19785645.
- H2O + 6'-exomethylene-lovastatin lactone form => H+ + 6'-exomethylene-lovastatin-acid form in the cytosol. conversion of lactone form of 6-exomethylene-lovastatin to acid form (EC 3.1.1.2), encoded by PON3. PMID 9929499, 15772423, 1929403.
- ATP [cytosol] + H2O [cytosol] + 6'-exomethylene-lovastatin-acid form [cytosol] => ADP [cytosol] + H+ [cytosol] + Pi [cytosol] + 6'-exomethylene-lovastatin-acid form [extracellular]. release of 6-exomethylene-lovastatin-acid form into bile, encoded by ABCB1.
- 6'-exomethylene-lovastatin-acid form [endoplasmic reticulum] <=> 6'-exomethylene-lovastatin-acid form [cytosol]. 6MELVACIDitr, no gene assigned.
- 6'-exomethylene-lovastatin lactone form [endoplasmic reticulum] <=> 6'-exomethylene-lovastatin lactone form [cytosol]. 6MELVSTitr, no gene assigned.
- 6-hydroxy-fluvastatin-glucuronide [cytosol] <=> 6-hydroxy-fluvastatin-glucuronide [extracellular]. exit of 6-hydroxy-fluvastatin-glucuronide into hepatic vein for excretion in urine, no gene assigned. PMID 8104114, 11368292.
- ATP [cytosol] + H2O [cytosol] + 6-hydroxy-fluvastatin [cytosol] => ADP [cytosol] + H+ [cytosol] + Pi [cytosol] + 6-hydroxy-fluvastatin [extracellular]. efflux of 6-hydroxy-fluvastatin into bile for excretion into faeces, no gene assigned. PMID 16046661, 16026004, 11368292. ISBN:9780071769396
- H+ + NADPH + O2 + 3-alpha-iso-pravastatin => H2O + NADP+ + 7-hydroxy-3-alpha-iso-pravastatin in the endoplasmic reticulum. oxidation of 3-alpha-iso-pravastatin to 7-hydroxy-3-alpha-iso-pravastatin in hepatocytes (EC 1.14.13.-), encoded by CYP3A4. PMID 9929499, 1680649, 9804052, 11192474.
- 7-hydroxy-3-alpha-iso-pravastatin [endoplasmic reticulum] <=> 7-hydroxy-3-alpha-iso-pravastatin [cytosol]. 7HPVSitr, no gene assigned.
- ATP [cytosol] + H2O [cytosol] + 7-hydroxy-3-alpha-iso-pravastatin [cytosol] => ADP [cytosol] + H+ [cytosol] + Pi [cytosol] + 7-hydroxy-3-alpha-iso-pravastatin [extracellular]. efflux of 7-hydroxy-3-alpha-iso-pravastatin into bile, encoded by ABCC2 or ABCB11 or ABCG2. PMID 16714062, 17177112.
- 7-hydroxy-3-alpha-iso-pravastatin [cytosol] <=> 7-hydroxy-3-alpha-iso-pravastatin [extracellular]. exit of 7-hydroxy-3-alpha-iso-pravastatin into hepatic vein, no gene assigned. PMID 1680649, 11192473, 9804052, 16714062, 18563955.
- H+ [extracellular] + allopurinol [extracellular] => H+ [cytosol] + allopurinol [cytosol]. uptake of allopurinol by the enterocytes, encoded by SLC28A3. PMID 17655371.
- H2O + O2 + allopurinol => H2O2 + oxypurinol in the cytosol. oxidation of allopurinol to oxypurinol in hepatocytes (EC 1.17.3.2, 1.2.3.1), encoded by AOX1 or XDH. PMID 17655371.
- oxypurinol + udp-ribose => H+ + UDP + oxypurinol-1-riboside in the cytosol. conjugation of oxypurinol to oxypurinol-1-riboside, no gene assigned. PMID 17655371. ISBN:9780748760114
- oxypurinol-1-riboside [cytosol] <=> oxypurinol-1-riboside [extracellular]. release of oxypurinol-1-riboside into hepatic vein, no gene assigned. PMID 17655371.
- oxypurinol + udp-ribose => H+ + UDP + oxypurinol-7-riboside in the cytosol. conjugation of oxypurinol to oxypurinol-7-riboside, no gene assigned. PMID 17655371. ISBN:9780748760114
- oxypurinol-7-riboside [cytosol] <=> oxypurinol-7-riboside [extracellular]. release of oxypurinol-7-riboside into hepatic vein, no gene assigned. PMID 17655371.
- oxypurinol [extracellular] <=> oxypurinol [cytosol]. uptake of oxypurinol by hepatocytes, encoded by SLC22A7. PMID 17655371.
- H+ [cytosol] + oxypurinol [cytosol] <=> H+ [extracellular] + oxypurinol [extracellular]. release of oxypurinol into portal blood, no gene assigned. PMID 17655371.
- allopurinol [extracellular] <=> allopurinol [cytosol]. uptake of allopurinol by the hepatocytes, encoded by SLC22A7. PMID 17655371.
- Na+ [extracellular] + allopurinol [extracellular] => Na+ [cytosol] + allopurinol [cytosol]. uptake of allopurinol by the enterocytes, encoded by SLC28A2 or SLC28A1 or SLC28A3. PMID 14625347, 17722647.
- AM1Ac (cyclosporine) [cytosol] <=> AM1Ac (cyclosporine) [extracellular]. efflux of AM1Ac-cyclosporine into hepatic vein, no gene assigned. PMID 1788988, 8361996, 8595701, 3276417. https://link.springer.com/chapter/10.1007/978-1-4419-0840-7_2
- ATP [cytosol] + H2O [cytosol] + AM1c-glucuronide (cyclosporine) [cytosol] => ADP [cytosol] + H+ [cytosol] + Pi [cytosol] + AM1c-glucuronide (cyclosporine) [extracellular]. efflux of AM1c-glucuronide into bile, no gene assigned. PMID 8361996, 8595701, 3276417, 1788988. https://link.springer.com/chapter/10.1007/978-1-4419-0840-7_2
- S-carboxy ibuprofen glucuronide [cytosol] <=> S-carboxy ibuprofen glucuronide [extracellular]. release of S-carboxy ibuprofen glucuronide into hepatic vein, no gene assigned. PMID 9515184.
- H+ + H2O + SAH + cerivastatin-M31 => SAM + cerivastatin-M23 in the cytosol. de-lactonization of cerivastatin-M31 to cerivastatin-M23 in hepatocytes, no gene assigned. PMID 9172950, 11950779, 15801541.
- ATP [cytosol] + H2O [cytosol] + cerivastatin-M23 [cytosol] => ADP [cytosol] + H+ [cytosol] + Pi [cytosol] + cerivastatin-M23 [extracellular]. efflux of cerivastatin-M23 into bile, encoded by ABCG2. https://link.springer.com/chapter/10.1007/978-1-4419-0840-7_2
- cerivastatin-M23 [cytosol] <=> cerivastatin-M23 [extracellular]. exit of cerivastatin-M23 into hepatic vein, no gene assigned. PMID 10976657.
- deoxy-fluvastatin-dinor [cytosol] <=> deoxy-fluvastatin-dinor [extracellular]. exit of deoxy-fluvastatin-dinor into hepatic vein for excretion in urine, no gene assigned. PMID 8104114, 11368292.
- ATP [cytosol] + H2O [cytosol] + N-desisopropyl-fluvastatin [cytosol] => ADP [cytosol] + H+ [cytosol] + Pi [cytosol] + N-desisopropyl-fluvastatin [extracellular]. efflux of N-desisopropyl-fluvastatin into bile for excretion into faeces, no gene assigned. PMID 16046661, 16026004, 11368292. ISBN:9780071769396
- ATP [cytosol] + H2O [cytosol] + 31-O-Desmethyl,19-Hydroxy,37, 39-Epoxy-tacrolimus [cytosol] => ADP [cytosol] + H+ [cytosol] + Pi [cytosol] + 31-O-Desmethyl,19-Hydroxy,37, 39-Epoxy-tacrolimus [extracellular]. efflux of 31-O-Desmethyl,19-Hydroxy,37, 39-Epoxy-tacrolimus into bile, no gene assigned. PMID 10348790, 17965516, 12190331, 7534100.
- 31-O-Desmethyl,19-Hydroxy,37, 39-Epoxy-tacrolimus [cytosol] => 31-O-Desmethyl,19-Hydroxy,37, 39-Epoxy-tacrolimus [extracellular]. exit of 31-O-Desmethyl,19-Hydroxy,37, 39-Epoxy-tacrolimus into hepatic vein, no gene assigned. PMID 10348790, 17965516, 12190331, 7534100.
- des-isopropyl-dihydro-fluvastatin-tetranor-glucuronide [cytosol] <=> des-isopropyl-dihydro-fluvastatin-tetranor-glucuronide [extracellular]. exit of des-isopropyl-dihydro-fluvastatin-tetranor-glucuronide into hepatic vein for excretion in urine, no gene assigned. PMID 8104114, 11368292.
- des-isopropyl-dihydro-fluvastatin-tetranor [cytosol] <=> des-isopropyl-dihydro-fluvastatin-tetranor [extracellular]. exit of des-isopropyl-dihydro-fluvastatin-tetranor into hepatic vein for excretion in urine, no gene assigned. PMID 8104114, 11368292.
- ATP [cytosol] + H2O [cytosol] + glucuronide-conjugate of 3-methoxy-acetaminophen [cytosol] => ADP [cytosol] + H+ [cytosol] + Pi [cytosol] + glucuronide-conjugate of 3-methoxy-acetaminophen [extracellular]. efflux of glucuronide-conjugate of 3-methoxy-acetaminophen into hepatic vein, no gene assigned. PMID 1026559, 11215692.
- ATP [cytosol] + H2O [cytosol] + glucuronide-thiomethyl-acetaminophen conjugate [cytosol] => ADP [cytosol] + H+ [cytosol] + Pi [cytosol] + glucuronide-thiomethyl-acetaminophen conjugate [extracellular]. efflux of glucuronide-thiomethyl-acetaminophen conjugate into hepatic vein, no gene assigned. PMID 1026559, 11215692.
- urate [cytosol] + ibuprofen-R [extracellular] <=> urate [extracellular] + ibuprofen-R [cytosol]. uptake of ibuprofen-R into hepatocytes, no gene assigned. PMID 9918568, 21389119, 10462545, 18309312, 12883891.
- urate [cytosol] + ibuprofen-S [extracellular] <=> urate [extracellular] + ibuprofen-S [cytosol]. uptake of ibuprofen-S into hepatocytes, no gene assigned. PMID 9918568, 21389119, 10462545, 18309312, 12883891.
- ATP [cytosol] + H2O [cytosol] + ibuprofen-S [cytosol] => ADP [cytosol] + H+ [cytosol] + Pi [cytosol] + ibuprofen-S [extracellular]. biliary excretion of ibuprofen from hepatocytes, no gene assigned. PMID 20032540.
- ibuprofen-S [extracellular] <=> ibuprofen-S [cytosol]. passive diffusion of ibuprofen_S, no gene assigned. PMID 20726987.
- ibuprofen-S [cytosol] <=> ibuprofen-S [endoplasmic reticulum]. IBUP_Sitr, no gene assigned.
- UDP-glucuronate + ibuprofen-S => UDP + ibuprofen acyl glucuronide in the endoplasmic reticulum. glucuronidation of ibuprofen in hepatocytes (EC 2.4.1.17), encoded by UGT2B7 or UGT1A9 or UGT1A3. PMID 21862693, 11154740, 10836148, 20926620.
- ibuprofen acyl glucuronide [endoplasmic reticulum] <=> ibuprofen acyl glucuronide [cytosol]. IBUPGLUCitr, no gene assigned.
- ibuprofen acyl glucuronide [extracellular] <=> ibuprofen acyl glucuronide [cytosol]. uptake of ibuprofen acyl glucuronide into hepatocytes, no gene assigned.
- ATP [cytosol] + H2O [cytosol] + ibuprofen acyl glucuronide [cytosol] => ADP [cytosol] + H+ [cytosol] + Pi [cytosol] + ibuprofen acyl glucuronide [extracellular]. release of iboprofen acyl glucuronides into the portal blood, no gene assigned. PMID 19889793.
- H+ + NADPH + O2 + ibuprofen-S => H2O + NADP+ + 1-hydroxy S-ibuprofen in the endoplasmic reticulum. oxidation of S-ibuprofen to 1-hydroxy ibuprofen (EC 1.14.13.-), encoded by CYP2C9. PMID 12296989.
- UDP-glucuronate + 1-hydroxy S-ibuprofen => UDP + 1-hydroxy S-ibuprofen-glucuronide in the endoplasmic reticulum. glucuronidation of 1-hydroxy ibuprofen (EC 2.4.1.17), encoded by UGT2B7 or UGT1A9 or UGT1A3. PMID 9515184.
- 1-hydroxy S-ibuprofen-glucuronide [endoplasmic reticulum] <=> 1-hydroxy S-ibuprofen-glucuronide [cytosol]. 1HIBUPGLUitr, no gene assigned.
- 1-hydroxy S-ibuprofen-glucuronide [cytosol] <=> 1-hydroxy S-ibuprofen-glucuronide [extracellular]. release of 1-hydroxy S-ibuprofen-glucuronide into hepatic vein, no gene assigned. PMID 9515184.
- 1-hydroxy S-ibuprofen [endoplasmic reticulum] <=> 1-hydroxy S-ibuprofen [cytosol]. 1HIBUP_Sitr, no gene assigned.
- 1-hydroxy S-ibuprofen [cytosol] <=> 1-hydroxy S-ibuprofen [extracellular]. release of 1-hydroxy-ibuprofen into hepatic vein, no gene assigned. PMID 9515184.
- H+ + NADPH + O2 + ibuprofen-S => H2O + NADP+ + 2-hydroxy-S-ibuprofen in the endoplasmic reticulum. oxidation of S-ibuprofen to 2-hydroxy-ibuprofen in heaptocytes (EC 1.14.13.-, 1.14.14.1), encoded by CYP2C9 or CYP2C8 or CYP3A4 or CYP2C19. PMID 9296349, 12296989, 18787056.
- UDP-glucuronate + 2-hydroxy-S-ibuprofen => UDP + 2-hydroxy S-ibuprofen-glucuronide in the endoplasmic reticulum. glucuronidation of S-2-hydroxy ibuprofen (EC 2.4.1.17), encoded by UGT2B7 or UGT1A9 or UGT1A3. PMID 9515184.
- 2-hydroxy S-ibuprofen-glucuronide [endoplasmic reticulum] <=> 2-hydroxy S-ibuprofen-glucuronide [cytosol]. 2HIBUPGLUC_Sitr, no gene assigned.
- 2-hydroxy S-ibuprofen-glucuronide [cytosol] <=> 2-hydroxy S-ibuprofen-glucuronide [extracellular]. release of 2-hydroxy S-ibuprofen-glucuronide into hepatic vein, no gene assigned. PMID 9515184.
- 2-hydroxy-S-ibuprofen [endoplasmic reticulum] <=> 2-hydroxy-S-ibuprofen [cytosol]. 2HIBUP_Sitr, no gene assigned.
- 2-hydroxy-S-ibuprofen [cytosol] <=> 2-hydroxy-S-ibuprofen [extracellular]. release of S-2-hydroxy-ibuprofen into hepatic vein, no gene assigned. PMID 9515184.
- H+ + NADPH + O2 + ibuprofen-S => H2O + NADP+ + 3-hydroxy S-ibuprofen in the endoplasmic reticulum. oxidation of S-ibuprofen to 3-hydroxy-ibuprofen in heaptocytes (EC 1.14.13.-, 1.14.14.1), encoded by CYP2C9 or CYP2C8 or CYP3A4 or CYP2C19. PMID 9296349, 18787056.
- UDP-glucuronate + 3-hydroxy S-ibuprofen => UDP + 3-hydroxy S-ibuprofen-glucuronide in the endoplasmic reticulum. glucuronidation of S-3-hydroxy ibuprofen (EC 2.4.1.17), encoded by UGT2B7 or UGT1A9 or UGT1A3. PMID 9515184.
- 3-hydroxy S-ibuprofen-glucuronide [endoplasmic reticulum] <=> 3-hydroxy S-ibuprofen-glucuronide [cytosol]. 3HIBUPGLUC_Sitr, no gene assigned.
- 3-hydroxy S-ibuprofen-glucuronide [cytosol] <=> 3-hydroxy S-ibuprofen-glucuronide [extracellular]. release of 3-hydroxy S-ibuprofen-glucuronide into hepatic vein, no gene assigned. PMID 9515184.
- 3-hydroxy S-ibuprofen [endoplasmic reticulum] <=> 3-hydroxy S-ibuprofen [cytosol]. 3HIBUP_Sitr, no gene assigned.
- 3-hydroxy S-ibuprofen [cytosol] <=> 3-hydroxy S-ibuprofen [extracellular]. release of S-3-hydroxy-ibuprofen into hepatic vein, no gene assigned. PMID 9515184.
- O2 + 3-hydroxy S-ibuprofen => H+ + H2O + S-carboxy ibuprofen in the cytosol. oxidation of S-3-hydroxy ibuprofen to S-carboxy ibuprofen (EC 1.14.13.-), encoded by CYP2C9. PMID 9515184, 12296989, 9296349.
- S-carboxy ibuprofen [cytosol] <=> S-carboxy ibuprofen [extracellular]. release of S-carboxy ibuprofen into hepatic vein, no gene assigned. PMID 9515184.
- S-carboxy ibuprofen [cytosol] <=> S-carboxy ibuprofen [endoplasmic reticulum]. CARIBUP_Sitr, no gene assigned.
- UDP-glucuronate + S-carboxy ibuprofen => UDP + S-carboxy ibuprofen glucuronide in the endoplasmic reticulum. glucuronidation of S-carboxy ibuprofen (EC 2.4.1.17), encoded by UGT2B7 or UGT1A9 or UGT1A3. PMID 9515184.
- S-carboxy ibuprofen glucuronide [cytosol] <=> S-carboxy ibuprofen glucuronide [endoplasmic reticulum]. CARIBUPGLU_Sitr, no gene assigned.
- ATP + CoA + ibuprofen-R => AMP + PPi + ibuprofen-CoA-R form in the cytosol. thioesterification of ibuprofen_R in hepatocytes (EC 6.2.1.3), encoded by ACSL1. PMID 10725307, 1859831, 8381432, 18988084.
- ibuprofen-CoA-R form <=> ibuprofen-CoA-S form in the cytosol. chiral conversion of R to S form of iburpofen in hepatocytes (EC 5.1.99.4), encoded by AMACR. PMID 8381432, 19949916.
- H2O + ibuprofen-CoA-S form => CoA + H+ + ibuprofen-S in the cytosol. hydrolysis of ibuprofen-CoA in hepatocytes (EC 3.1.2.2, 3.1.2.27, 3.1.2.-), encoded by ACOT8 or ACOT2 or ACOT11 or ACOT4. PMID 9299485.
- taurine + ibuprofen-CoA-S form => CoA + H+ + taurine conjugate of S-ibuprofen in the cytosol. taurine conjugation of S-ibuprofen, no gene assigned.
- taurine conjugate of S-ibuprofen [cytosol] <=> taurine conjugate of S-ibuprofen [extracellular]. release of taurine conjugate of S-ibuprofen into hepatic vein, no gene assigned. PMID 9515184.
- ibuprofen-R [extracellular] <=> ibuprofen-R [cytosol]. passive diffusion of ibuprofen_R, no gene assigned. PMID 20726987.
- ibuprofen-R [cytosol] <=> ibuprofen-R [endoplasmic reticulum]. IBUP_Ritr, no gene assigned.
- H+ + NADPH + O2 + ibuprofen-R => H2O + NADP+ + 2-hydroxy-R-ibuprofen in the endoplasmic reticulum. oxidation of R-ibuprofen to 2-hydroxy-ibuprofen in heaptocytes (EC 1.14.13.-, 1.14.14.1), encoded by CYP2C9 or CYP2C8 or CYP3A4 or CYP2C19. PMID 9296349, 18787056.
- 2-hydroxy-R-ibuprofen [endoplasmic reticulum] <=> 2-hydroxy-R-ibuprofen [cytosol]. 2HIBUP_Ritr, no gene assigned.
- 2-hydroxy-R-ibuprofen [cytosol] <=> 2-hydroxy-R-ibuprofen [extracellular]. release of R-2-hydroxy-ibuprofen into hepatic vein, no gene assigned. PMID 9515184.
- H+ + NADPH + O2 + ibuprofen-R => H2O + NADP+ + 3-hydroxy R-ibuprofen in the endoplasmic reticulum. oxidation of R-ibuprofen to 3-hydroxy-ibuprofen in heaptocytes (EC 1.14.13.-, 1.14.14.1), encoded by CYP2C9 or CYP2C8 or CYP3A4 or CYP2C19. PMID 9296349, 18787056.
- 3-hydroxy R-ibuprofen [endoplasmic reticulum] <=> 3-hydroxy R-ibuprofen [cytosol]. 3HIBUP_Ritr, no gene assigned.
- 3-hydroxy R-ibuprofen [cytosol] <=> 3-hydroxy R-ibuprofen [extracellular]. release of R-3-hydroxy-ibuprofen into hepatic vein, no gene assigned. PMID 9515184.
- O2 + 3-hydroxy R-ibuprofen => H+ + H2O + R-carboxy ibuprofen in the cytosol. oxidation of R-3-hydroxy ibuprofen to R-carboxy ibuprofen (EC 1.14.13.-), encoded by CYP2C9. PMID 9515184, 12296989, 9296349.
- R-carboxy ibuprofen [cytosol] <=> R-carboxy ibuprofen [extracellular]. release of R-carboxy ibuprofen into hepatic vein, no gene assigned. PMID 9515184.
- Losartan-E3174/ losartan-M6 [extracellular] <=> Losartan-E3174/ losartan-M6 [cytosol]. uptake of Losartan-E3174 into hepatocytes via diffusion, no gene assigned. PMID 16029066.
- chloride [cytosol] + Losartan-E3174/ losartan-M6 [extracellular] <=> chloride [extracellular] + Losartan-E3174/ losartan-M6 [cytosol]. uptake of Losartan-E3174 into hepatocytes, no gene assigned. PMID 12024214.
- chloride [cytosol] + Losartan-N2-glucuronide / Losartan-M7 [extracellular] <=> chloride [extracellular] + Losartan-N2-glucuronide / Losartan-M7 [cytosol]. uptake of Losartan-N2-glucuronide / Losartan-M7 into hepatocytes, no gene assigned. PMID 12024214.
- chloride [cytosol] + Losartan [extracellular] <=> chloride [extracellular] + Losartan [cytosol]. uptake of losartan via antiport into enterocytes, no gene assigned. PMID 12024214.
- chloride [extracellular] + Torasemide-M1 [cytosol] <=> chloride [cytosol] + Torasemide-M1 [extracellular]. efflux of Torasemide-M1 into hepatic vein, no gene assigned. PMID 9474471. https://link.springer.com/chapter/10.1007/978-1-4419-0840-7_2
- chloride [extracellular] + Torasemide-M3 [cytosol] <=> chloride [cytosol] + Torasemide-M3 [extracellular]. efflux of Torasemide-M3 into hepatic vein, no gene assigned. PMID 9474471. https://link.springer.com/chapter/10.1007/978-1-4419-0840-7_2
- chloride [extracellular] + Torasemide-M5 [cytosol] <=> chloride [cytosol] + Torasemide-M5 [extracellular]. efflux of Torasemide-M5 into hepatic vein, no gene assigned. PMID 9474471. https://link.springer.com/chapter/10.1007/978-1-4419-0840-7_2
- chloride [extracellular] + Torasemide [cytosol] <=> chloride [cytosol] + Torasemide [extracellular]. efflux of Torasemide into hepatic vein, no gene assigned. PMID 9474471. https://link.springer.com/chapter/10.1007/978-1-4419-0840-7_2
- HCO3- [cytosol] + Torasemide [extracellular] <=> HCO3- [extracellular] + Torasemide [cytosol]. uptake of torasemide into enterocytes via antiport, no gene assigned. https://link.springer.com/chapter/10.1007/978-1-4419-0840-7_2
- HCO3- [cytosol] + 2-hydroxy-atorvastatin-acid / ortho-hydroxy-atorvastatin acid [extracellular] <=> HCO3- [extracellular] + 2-hydroxy-atorvastatin-acid / ortho-hydroxy-atorvastatin acid [cytosol]. uptake of 2-hydroxy-atorvastatin-acid into hepatocytes, encoded by SLCO1B1 or SLCO2B1. https://link.springer.com/chapter/10.1007/978-1-4419-0840-7_2
- HCO3- [cytosol] + 2-hydroxy-atorvastatin-lactone / ortho-hydroxy-atorvastatin lactone [extracellular] <=> HCO3- [extracellular] + 2-hydroxy-atorvastatin-lactone / ortho-hydroxy-atorvastatin lactone [cytosol]. uptake of 2-hydroxy-atorvastatin-lactone into hepatocytes, encoded by SLCO1B1 or SLCO2B1. https://link.springer.com/chapter/10.1007/978-1-4419-0840-7_2
- HCO3- [cytosol] + 3'-alpha,5'beta-dihydroxy-pravastatin / 3'-alpha5'beta6'beta-trihydroxy pravastatin [extracellular] <=> HCO3- [extracellular] + 3'-alpha,5'beta-dihydroxy-pravastatin / 3'-alpha5'beta6'beta-trihydroxy pravastatin [cytosol]. uptake of 3-alpha-5-beta-dihydroxy pravastatin by hepatocytes, encoded by SLCO1B1 or SLCO2B1. PMID 17177112.
- HCO3- [cytosol] + 3'-S-hydroxy-pravastatin [extracellular] <=> HCO3- [extracellular] + 3'-S-hydroxy-pravastatin [cytosol]. uptake of 3-hydroxy pravastatin by hepatocytes, encoded by SLCO1B1 or SLCO2B1. PMID 17177112.
- HCO3- [cytosol] + 3-alpha-iso-pravastatin [extracellular] <=> HCO3- [extracellular] + 3-alpha-iso-pravastatin [cytosol]. uptake of 3-alpha-iso-pravastatin by hepatocytes, encoded by SLCO1B1 or SLCO2B1. PMID 17177112.
- HCO3- [cytosol] + 4-hydroxy-atorvastatin-acid / para-hydroxy-atorvastatin acid [extracellular] <=> HCO3- [extracellular] + 4-hydroxy-atorvastatin-acid / para-hydroxy-atorvastatin acid [cytosol]. uptake of 4-hydroxy-atorvastatin-acid into hepatocytes, encoded by SLCO1B1 or SLCO2B1. https://link.springer.com/chapter/10.1007/978-1-4419-0840-7_2
- HCO3- [cytosol] + 4-hydroxy-atorvastatin-lactone / para-hydroxy-atorvastatin lactone [extracellular] <=> HCO3- [extracellular] + 4-hydroxy-atorvastatin-lactone / para-hydroxy-atorvastatin lactone [cytosol]. uptake of 4-hydroxy-atorvastatin-lactone into hepatocytes, encoded by SLCO1B1 or SLCO2B1. https://link.springer.com/chapter/10.1007/978-1-4419-0840-7_2
- HCO3- [cytosol] + 6-epipravastatin [extracellular] <=> HCO3- [extracellular] + 6-epipravastatin [cytosol]. uptake of 6-epi-pravastatin by hepatocytes, encoded by SLCO1B1 or SLCO2B1. PMID 17177112.
- HCO3- [cytosol] + atorvastatin-acid [extracellular] <=> HCO3- [extracellular] + atorvastatin-acid [cytosol]. uptake of atorvastatin by enterocytes, encoded by SLCO2B1. https://link.springer.com/chapter/10.1007/978-1-4419-0840-7_2
- HCO3- [cytosol] + atorvastatin-lactone [extracellular] <=> HCO3- [extracellular] + atorvastatin-lactone [cytosol]. uptake of atorvastatin-lactone into hepatocytes, encoded by SLCO1B1 or SLCO2B1. https://link.springer.com/chapter/10.1007/978-1-4419-0840-7_2
- HCO3- [cytosol] + cerivastatin [extracellular] <=> HCO3- [extracellular] + cerivastatin [cytosol]. cerivastatin uptake by hepatocytes, encoded by SLCO1B1. https://link.springer.com/chapter/10.1007/978-1-4419-0840-7_2
- HCO3- [cytosol] + fluvastatin [extracellular] <=> HCO3- [extracellular] + fluvastatin [cytosol]. uptake of fluvastatin by enterocytes, encoded by SLCO2B1. https://link.springer.com/chapter/10.1007/978-1-4419-0840-7_2
- HCO3- [cytosol] + pitavastatin [extracellular] <=> HCO3- [extracellular] + pitavastatin [cytosol]. uptake of pitavastatin by enterocytes, encoded by SLCO1A2 or SLCO2B1. https://link.springer.com/chapter/10.1007/978-1-4419-0840-7_2
- HCO3- [cytosol] + pravastatin [extracellular] <=> HCO3- [extracellular] + pravastatin [cytosol]. uptake of pravastatin by enterocytes, encoded by SLCO2B1. PMID 12724351. https://link.springer.com/chapter/10.1007/978-1-4419-0840-7_2
- HCO3- [cytosol] + rosuvastatin [extracellular] <=> HCO3- [extracellular] + rosuvastatin [cytosol]. uptake of rosuvastatin by enterocytes, encoded by SLCO1A2 or SLCO2B1. https://link.springer.com/chapter/10.1007/978-1-4419-0840-7_2
- HCO3- [cytosol] + simvastatin lactone form [extracellular] <=> HCO3- [extracellular] + simvastatin lactone form [cytosol]. uptake of simvastatin by hepatocytes, encoded by SLCO1B1. PMID 21245207, 19785645, 21942630. https://link.springer.com/chapter/10.1007/978-1-4419-0840-7_2
- ATP [cytosol] + H2O [cytosol] + simvastatin lactone form [cytosol] => ADP [cytosol] + H+ [cytosol] + Pi [cytosol] + simvastatin lactone form [extracellular]. efflux of simvastatin by P-gp from the enterocytes into lumen (EC 3.6.3.44), encoded by ABCB1. PMID 15616150.
- simvastatin lactone form [extracellular] <=> simvastatin lactone form [cytosol]. uptake of simvastatin by enterocytes, no gene assigned. PMID 16714062.
- H2O + simvastatin lactone form => H+ + simvastatin dihydroxy acid form in the cytosol. conversion of simvastatin pro-drug to active form (EC 3.1.1.2), encoded by PON3. PMID 1976071, 9321523, 1971563, 11950779.
- ATP [cytosol] + H2O [cytosol] + simvastatin dihydroxy acid form [cytosol] => ADP [cytosol] + H+ [cytosol] + Pi [cytosol] + simvastatin dihydroxy acid form [extracellular]. efflux of simvastatin dihydroxy acid form into bile, encoded by ABCB1. PMID 19482594, 16321621, 15497697. ISBN:9780071769396